Cardiolipin Biosynthesis CL(15:0/15:0/i-15:0/22:0) (SMP0635454)

Organism: Rattus norvegicus
Category: Metabolite Pathway / Metabolic
Propagated by homology from SMP0204550

Summary
Cardiolipin (CL) is an important component of the inner mitochondrial membrane where it constitutes about 20% of the total lipid composition. It is essential for the optimal function of numerous enzymes that are involved in mitochondrial energy metabolism (Wikipedia). Cardiolipin biosynthesis occurs mainly in the mitochondria, but there also exists an alternative synthesis route for CDP-diacylglycerol that takes place in the endoplasmic reticulum. This second route may supplement this pathway. All membrane-localized enzymes are coloured dark green in the image. First, dihydroxyacetone phosphate (or glycerone phosphate) from glycolysis is used by the cytosolic enzyme glycerol-3-phosphate dehydrogenase [NAD(+)] to synthesize sn-glycerol 3-phosphate. Second, the mitochondrial outer membrane enzyme glycerol-3-phosphate acyltransferase esterifies an acyl-group to the sn-1 position of sn-glycerol 3-phosphate to form 1-acyl-sn-glycerol 3-phosphate (lysophosphatidic acid or LPA). Third, the enzyme 1-acyl-sn-glycerol-3-phosphate acyltransferase converts LPA into phosphatidic acid (PA or 1,2-diacyl-sn-glycerol 3-phosphate) by esterifying an acyl-group to the sn-2 position of the glycerol backbone. PA is then transferred to the inner mitochondrial membrane to continue cardiolipin synthesis. Fourth, magnesium-dependent phosphatidate cytidylyltransferase catalyzes the conversion of PA into CDP-diacylglycerol. Fifth, CDP-diacylglycerol--glycerol-3-phosphate 3-phosphatidyltransferase synthesizes phosphatidylglycerophosphate (PGP). Sixth, phosphatidylglycerophosphatase and protein-tyrosine phosphatase dephosphorylates PGP to form phosphatidylglycerol (PG). Last, cardiolipin synthase catalyzes the synthesis of cardiolipin by transferring a phosphatidyl group from a second CDP-diacylglycerol to PG. It requires a divalent metal cation cofactor.

References
PMID 15057822, PMID 22673903, PMID 15489334, PMID 15632090